One subsystem of BiGGr 562_13747, a genome-scale metabolic model of Escherichia coli (genome 562.13747): 9 reactions and 9 genes.
The model file names no subsystems; reactions are grouped by the subsystem or pathway that their identifiers have in BiGG, VMH, KEGG or MetaCyc, so a group may be only a fragment of its pathway.

1. cytidine kinase (GTP)
   cytidine + GTP(4-) => cytidine 5'-monophosphate(2-) + GDP(3-) + hydron  (cytosol)
   Genes: DBMFNDLI_04062
   Rhea 28162

2. deoxyuridine phosphorylase
   2'-deoxyuridine + phosphate <=> 2-deoxy-alpha-D-ribose 1-phosphate(2-) + uracil  (cytosol)
   Genes: DBMFNDLI_00833 or DBMFNDLI_00831
   Rhea 22824

3. purine-nucleoside phosphorylase (Deoxyadenosine)
   2'-deoxyadenosine + phosphate <=> 2-deoxy-alpha-D-ribose 1-phosphate(2-) + adenine  (cytosol)
   Genes: DBMFNDLI_00831
   Rhea 27742

4. uridine kinase (ATP:Uridine)
   ATP(4-) + uridine => ADP(3-) + hydron + uridine 5'-monophosphate(2-)  (cytosol)
   Genes: DBMFNDLI_04062
   Rhea 16825

5. Nucleoside triphosphate pyrophosphorylase (gtp)
   GTP(4-) + H2O => guanosine 5'-monophosphate(2-) + hydron + diphosphate(3-)  (cytosol)
   Genes: DBMFNDLI_00717 or DBMFNDLI_02666
   Rhea 29391

6. ADPribose diphosphatase
   ADP-D-ribose(2-) + H2O => adenosine 5'-monophosphate(2-) + 2 hydron + D-ribofuranose 5-phosphate(2-)  (cytosol)
   Genes: DBMFNDLI_01934 or DBMFNDLI_02308
   Rhea 10412

7. Nucleoside triphosphate pyrophosphorylase (itp)
   H2O + ITP(4-) => hydron + IMP(2-) + diphosphate(3-)  (cytosol)
   Genes: DBMFNDLI_02443
   Rhea 29399

8. Nucleoside triphosphate pyrophosphorylase (xtp)
   H2O + XTP(4-) => hydron + diphosphate(3-) + 5'-xanthylate(2-)  (cytosol)
   Genes: DBMFNDLI_02443
   Rhea 28610

9. pyridoxamine kinase
   ATP(4-) + pyridoxaminium(1+) => ADP(3-) + hydron + pyridoxamine 5'-phosphate(1-)  (cytosol)
   Genes: DBMFNDLI_03639
   Rhea 25104

Subsystem: Nucleotide Metabolism